Propanoate metabolism in Enterococcus faecalis B4259
Subsystem of AGORA2 Enterococcus faecalis B4259, a genome-scale metabolic model of Enterococcus faecalis B4259, version 2.01. It holds 4 reactions and 4 genes.

reaction | equation | compartment | EC | gene rule | PMID
AACOAT: Acetoacetyl Coenzyme A:Acetate Coa-Transferase | Acetoacetate + ATP + CoA -> Acetoacetyl-CoA + AMP + Diphosphate | cytosol | 6.2.1.16 | unknown gene and SQC_RS20440 | -
OBTFL: 2-Oxobutanoate formate lyase | 2-Oxobutanoate + CoA -> Formate + Propanoyl-CoA | cytosol | 2.3.1.54 | SQC_RS11175 | -
PTA2: Phosphate acetyltransferase | phosphate + Propanoyl-CoA -> CoA + Propanoyl phosphate | cytosol | 2.3.1.8 | SQC_RS07890 | -
PPAKr: Propionate kinase | ADP + Propanoyl phosphate <-> ATP + Propionate | cytosol | 2.7.2.1 | SQC_RS12905 | -

Genes: SQC_RS20440, SQC_RS11175, SQC_RS12905, SQC_RS07890